One subsystem of Bacillus_amyloliquefaciens_strain_ONU_553_SEED_model (emmamglass/reconstructor), a genome-scale metabolic model of Bacillus amyloliquefaciens: 5 reactions and 11 genes.
The model file names no subsystems; reactions are grouped by the subsystem or pathway that their identifiers have in BiGG, VMH, KEGG or MetaCyc, so a group may be only a fragment of its pathway.

- H2O2 + 2 GSH → 2 H2O + Oxidized glutathione in the cytosol_0. Glutathione:hydrogen-peroxide oxidoreductase (EC 1.11.1.9), encoded by fig|1390.556.peg.2089 or fig|1390.556.peg.2089.
- 2 GSH + H2S2O3 ⇌ H+ + Sulfite + Oxidized glutathione + H2S in the cytosol_0. Thiosulfate:thiol sulfurtransferase (EC 2.8.1.3), encoded by fig|1390.556.peg.2608 or fig|1390.556.peg.251 or fig|1390.556.peg.2575.
- H2O + GSH ⇌ L-Glutamate + Cys-Gly in the cytosol_0. glutathione gamma glutamylaminopeptidase (EC 2.3.2.2, 3.4.19.13), encoded by fig|1390.556.peg.3460 or fig|1390.556.peg.1951.
- H2O + Cys-Gly ⇌ Glycine + L-Cysteine in the cytosol_0. L cysteinylglycine dipeptidase (EC 3.4.11.1, 3.4.11.2, 3.4.11.23), encoded by (fig|1390.556.peg.819 or fig|1390.556.peg.143) or fig|1390.556.peg.3023 or fig|1390.556.peg.2379.
- 2 H2O + ATP + 5-Oxoproline → ADP + Phosphate + L-Glutamate + H+ in the cytosol_0. 5 oxo L proline amidohydrolase ATP hydrolysing (EC 3.5.2.9), encoded by fig|1390.556.peg.3599.

Subsystem: Glutathione metabolism